blankName (saracardoso/Metabolic_Models): Fatty acid activation (endoplasmic reticular)
Organism: Homo sapiens
55 reactions and 11 genes.

reaction | equation | compartment | EC | gene rule | PMID
MAR02942 | AMP + lauroyl-CoA + PPi <=> ATP + CoA + lauric acid | endoplasmic reticulum | 6.2.1.3 | ACSL4 or ACSBG1 or ACSL3 or ACSBG2 or SLC27A2 or ACSL1 or ACSL6 or ACSL5 or MEIKIN | -
MAR02943 | AMP + PPi + tridecanoyl-CoA <=> ATP + CoA + tridecylic acid | endoplasmic reticulum | 6.2.1.3 | ACSL4 or ACSBG1 or ACSL3 or ACSBG2 or SLC27A2 or ACSL1 or ACSL6 or ACSL5 or MEIKIN | -
MAR02944 | AMP + myristoyl-CoA + PPi <=> ATP + CoA + myristic acid | endoplasmic reticulum | 6.2.1.3 | ACSL4 or ACSBG1 or ACSL3 or ACSBG2 or SLC27A2 or ACSL1 or ACSL6 or ACSL5 or MEIKIN | -
MAR02945 | 5-tetradecenoyl-CoA + AMP + PPi <=> ATP + CoA + physeteric acid | endoplasmic reticulum | 6.2.1.3 | ACSL4 or ACSBG1 or ACSL3 or ACSBG2 or SLC27A2 or ACSL1 or ACSL6 or ACSL5 or MEIKIN | -
MAR02946 | (9E)-tetradecenoic acid + ATP + CoA <=> (9E)-tetradecenoyl-CoA + AMP + PPi | endoplasmic reticulum | 6.2.1.3 | ACSL4 or ACSBG1 or ACSL3 or ACSBG2 or SLC27A2 or ACSL1 or ACSL6 or ACSL5 or MEIKIN | -
MAR02947 | (7Z)-tetradecenoic acid + ATP + CoA <=> (7Z)-tetradecenoyl-CoA + AMP + PPi | endoplasmic reticulum | 6.2.1.3 | ACSL4 or ACSBG1 or ACSL3 or ACSBG2 or SLC27A2 or ACSL1 or ACSL6 or ACSL5 or MEIKIN | -
MAR02948 | AMP + pentadecanoyl-CoA + PPi <=> ATP + CoA + pentadecylic acid | endoplasmic reticulum | 6.2.1.3 | ACSL4 or ACSBG1 or ACSL3 or ACSBG2 or SLC27A2 or ACSL1 or ACSL6 or ACSL5 or MEIKIN | -
MAR02949 | AMP + palmitoyl-CoA + PPi => ATP + CoA + palmitate | endoplasmic reticulum | 6.2.1.3 | ACSL4 or ACSBG1 or ACSL3 or ACSBG2 or SLC27A2 or ACSL1 or ACSL6 or ACSL5 or MEIKIN | 8584017, 10548543, 17379924, 17681178, 10548543 Closed in the default model.
MAR02951 | 7-hexadecenoyl-CoA + AMP + PPi <=> 7-palmitoleic acid + ATP + CoA | endoplasmic reticulum | 6.2.1.3 | ACSL4 or ACSBG1 or ACSL3 or ACSBG2 or SLC27A2 or ACSL1 or ACSL6 or ACSL5 or MEIKIN | -
MAR02952 | AMP + palmitoleoyl-CoA + PPi <=> ATP + CoA + palmitolate | endoplasmic reticulum | 6.2.1.3 | ACSL4 or ACSBG1 or ACSL3 or ACSBG2 or SLC27A2 or ACSL1 or ACSL6 or ACSL5 or MEIKIN | 8584017, 9784915, 10479480
MAR02954 | AMP + heptadecanoyl-CoA + PPi <=> ATP + CoA + margaric acid | endoplasmic reticulum | 6.2.1.3 | ACSL4 or ACSBG1 or ACSL3 or ACSBG2 or SLC27A2 or ACSL1 or ACSL6 or ACSL5 or MEIKIN | -
MAR02955 | (10Z)-heptadecenoic acid + ATP + CoA <=> (10Z)-heptadecenoyl-CoA + AMP + PPi | endoplasmic reticulum | 6.2.1.3 | ACSL4 or ACSBG1 or ACSL3 or ACSBG2 or SLC27A2 or ACSL1 or ACSL6 or ACSL5 or MEIKIN | -
MAR02956 | 9-heptadecenoyl-CoA + AMP + PPi <=> 9-heptadecylenic acid + ATP + CoA | endoplasmic reticulum | 6.2.1.3 | ACSL4 or ACSBG1 or ACSL3 or ACSBG2 or SLC27A2 or ACSL1 or ACSL6 or ACSL5 or MEIKIN | -
MAR02957 | AMP + PPi + stearoyl-CoA <=> ATP + CoA + stearate | endoplasmic reticulum | 6.2.1.3 | ACSL4 or ACSBG1 or ACOT2 or ACSL3 or ACSBG2 or SLC27A2 or ACSL1 or ACSL6 or ACOT4 or ACSL5 or MEIKIN | 8584017
MAR02959 | ATP + CoA + oleate => AMP + oleoyl-CoA + PPi | endoplasmic reticulum | 6.2.1.3 | ACSL4 or ACSBG1 or ACSL3 or ACSBG2 or SLC27A2 or ACSL1 or ACSL6 or ACSL5 or MEIKIN | 8584017
MAR02961 | (9E)-octadecenoyl-CoA + AMP + PPi <=> ATP + CoA + elaidate | endoplasmic reticulum | 6.2.1.3 | ACSL4 or ACSBG1 or ACSL3 or ACSBG2 or SLC27A2 or ACSL1 or ACSL6 or ACSL5 or MEIKIN | -
MAR02962 | (13Z)-octadecenoic acid + ATP + CoA <=> (13Z)-octadecenoyl-CoA + AMP + PPi | endoplasmic reticulum | 6.2.1.3 | ACSL4 or ACSBG1 or ACSL3 or ACSBG2 or SLC27A2 or ACSL1 or ACSL6 or ACSL5 or MEIKIN | -
MAR02963 | AMP + cis-vaccenoyl-CoA + PPi <=> ATP + cis-vaccenic acid + CoA | endoplasmic reticulum | 6.2.1.3 | ACSL4 or ACSBG1 or ACSL3 or ACSBG2 or SLC27A2 or ACSL1 or ACSL6 or ACSL5 or MEIKIN | -
MAR02964 | (6Z,9Z)-octadecadienoic acid + ATP + CoA <=> (6Z,9Z)-octadecadienoyl-CoA + AMP + PPi | endoplasmic reticulum | 6.2.1.3 | ACSL4 or ACSBG1 or ACSL3 or ACSBG2 or SLC27A2 or ACSL1 or ACSL6 or ACSL5 or MEIKIN | -
MAR02965 | AMP + nonadecanoyl-CoA + PPi <=> ATP + CoA + nonadecylic acid | endoplasmic reticulum | 6.2.1.3 | ACSL4 or ACSBG1 or ACSL3 or ACSBG2 or SLC27A2 or ACSL1 or ACSL6 or ACSL5 or MEIKIN | -
MAR02966 | AMP + eicosanoyl-CoA + PPi <=> ATP + CoA + eicosanoate | endoplasmic reticulum | 6.2.1.3 | ACSL4 or ACSBG1 or ACSL3 or ACSBG2 or SLC27A2 or ACSL1 or ACSL6 or ACSL5 or MEIKIN | -
MAR02967 | (11Z)-eicosenoyl-CoA + AMP + PPi <=> ATP + cis-gondoic acid + CoA | endoplasmic reticulum | 6.2.1.3 | ACSL4 or ACSBG1 or ACSL3 or ACSBG2 or SLC27A2 or ACSL1 or ACSL6 or ACSL5 or MEIKIN | -
MAR02968 | (13Z)-eicosenoic acid + ATP + CoA <=> (13Z)-eicosenoyl-CoA + AMP + PPi | endoplasmic reticulum | 6.2.1.3 | ACSL4 or ACSBG1 or ACSL3 or ACSBG2 or SLC27A2 or ACSL1 or ACSL6 or ACSL5 or MEIKIN | -
MAR02969 | 9-eicosenoic acid + ATP + CoA <=> 9-eicosenoyl-CoA + AMP + PPi | endoplasmic reticulum | 6.2.1.3 | ACSL4 or ACSBG1 or ACSL3 or ACSBG2 or SLC27A2 or ACSL1 or ACSL6 or ACSL5 or MEIKIN | -
MAR02970 | (8Z,11Z)-eicosadienoyl-CoA + AMP + PPi <=> 8,11-eicosadienoic acid + ATP + CoA | endoplasmic reticulum | 6.2.1.3 | ACSL4 or ACSBG1 or ACSL3 or ACSBG2 or SLC27A2 or ACSL1 or ACSL6 or ACSL5 or MEIKIN | -
MAR02971 | (5Z,8Z,11Z)-eicosatrienoyl-CoA + AMP + PPi <=> ATP + CoA + mead acid | endoplasmic reticulum | 6.2.1.3 | ACSL4 or ACSBG1 or ACSL3 or ACSBG2 or SLC27A2 or ACSL1 or ACSL6 or ACSL5 or MEIKIN | -
MAR02972 | AMP + heneicosanoyl-CoA + PPi <=> ATP + CoA + henicosanoic acid | endoplasmic reticulum | 6.2.1.3 | ACSL4 or ACSBG1 or ACSL3 or ACSBG2 or SLC27A2 or ACSL1 or ACSL6 or ACSL5 or MEIKIN | -
MAR02973 | AMP + docosanoyl-CoA + PPi <=> ATP + behenic acid + CoA | endoplasmic reticulum | 6.2.1.3 | ACSL4 or ACSBG1 or ACSL3 or ACSBG2 or SLC27A2 or ACSL1 or ACSL6 or ACSL5 or MEIKIN | -
MAR02974 | (13Z)-docosenoyl-CoA + AMP + PPi <=> ATP + cis-erucic acid + CoA | endoplasmic reticulum | 6.2.1.3 | ACSL4 or ACSBG1 or ACSL3 or ACSBG2 or SLC27A2 or ACSL1 or ACSL6 or ACSL5 or MEIKIN | -
MAR02975 | (11Z)-docosenoyl-CoA + AMP + PPi <=> ATP + cis-cetoleic acid + CoA | endoplasmic reticulum | 6.2.1.3 | ACSL4 or ACSBG1 or ACSL3 or ACSBG2 or SLC27A2 or ACSL1 or ACSL6 or ACSL5 or MEIKIN | -
MAR02976 | AMP + PPi + tricosanoyl-CoA <=> ATP + CoA + tricosanoic acid | endoplasmic reticulum | 6.2.1.3 | ACSL4 or ACSBG1 or ACSL3 or ACSBG2 or SLC27A2 or ACSL1 or ACSL6 or ACSL5 or MEIKIN | -
MAR02977 | AMP + PPi + tetracosanoyl-CoA <=> ATP + CoA + lignocerate | endoplasmic reticulum | 6.2.1.3 | ACSL4 or ACSBG1 or ACSL3 or ACSBG2 or SLC27A2 or ACSL1 or ACSL6 or ACSL5 or MEIKIN | -
MAR02978 | (15Z)-tetracosenoyl-CoA + AMP + PPi <=> ATP + CoA + nervonic acid | endoplasmic reticulum | 6.2.1.3 | ACSL4 or ACSBG1 or ACSL3 or ACSBG2 or SLC27A2 or ACSL1 or ACSL6 or ACSL5 or MEIKIN | -
MAR02979 | AMP + hexacosanoyl-CoA + PPi <=> ATP + cerotic acid + CoA | endoplasmic reticulum | 6.2.1.3 | ACSL4 or ACSBG1 or ACSL3 or ACSBG2 or SLC27A2 or ACSL1 or ACSL6 or ACSL5 or MEIKIN | -
MAR02980 | AMP + hexacosenoyl-CoA + PPi <=> ATP + CoA + ximenic acid | endoplasmic reticulum | 6.2.1.3 | ACSL4 or ACSBG1 or ACSL3 or ACSBG2 or SLC27A2 or ACSL1 or ACSL6 or ACSL5 or MEIKIN | -
MAR02981 | AMP + linolenoyl-CoA + PPi <=> ATP + CoA + linolenate | endoplasmic reticulum | 6.2.1.3 | ACSL4 or ACSBG1 or ACSL3 or ACSBG2 or SLC27A2 or ACSL1 or ACSL6 or ACSL5 or MEIKIN | -
MAR02982 | (6Z,9Z,12Z,15Z)-octadecatetraenoyl-CoA + AMP + PPi <=> ATP + CoA + stearidonic acid | endoplasmic reticulum | 6.2.1.3 | ACSL4 or ACSBG1 or ACSL3 or ACSBG2 or SLC27A2 or ACSL1 or ACSL6 or ACSL5 or MEIKIN | -
MAR02983 | (8Z,11Z,14Z,17Z)-eicosatetraenoyl-CoA + AMP + PPi <=> ATP + CoA + omega-3-arachidonic acid | endoplasmic reticulum | 6.2.1.3 | ACSL4 or ACSBG1 or ACSL3 or ACSBG2 or SLC27A2 or ACSL1 or ACSL6 or ACSL5 or MEIKIN | -
MAR02984 | (5Z,8Z,11Z,14Z,17Z)-eicosapentaenoyl-CoA + AMP + PPi => ATP + CoA + EPA | endoplasmic reticulum | 6.2.1.3 | ACSL4 or ACSBG1 or ACSL3 or ACSBG2 or SLC27A2 or ACSL1 or ACSL6 or ACSL5 or MEIKIN | 10479480, 9784915, 10479480, 9784915 Closed in the default model.
MAR02985 | (7Z,10Z,13Z,16Z,19Z)-docosapentaenoyl-CoA + AMP + PPi <=> ATP + CoA + DPA | endoplasmic reticulum | 6.2.1.3 | ACSL4 or ACSBG1 or ACSL3 or ACSBG2 or SLC27A2 or ACSL1 or ACSL6 or ACSL5 or MEIKIN | -
MAR02986 | (9Z,12Z,15Z,18Z,21Z)-TPA + ATP + CoA <=> (9Z,12Z,15Z,18Z,21Z)-tetracosapentaenoyl-CoA + AMP + PPi | endoplasmic reticulum | 6.2.1.3 | ACSL4 or ACSBG1 or ACSL3 or ACSBG2 or SLC27A2 or ACSL1 or ACSL6 or ACSL5 or MEIKIN | -
MAR02987 | (6Z,9Z,12Z,15Z,18Z,21Z)-THA + ATP + CoA <=> (6Z,9Z,12Z,15Z,18Z,21Z)-tetracosahexaenoyl-CoA + AMP + PPi | endoplasmic reticulum | 6.2.1.3 | ACSL4 or ACSBG1 or ACSL3 or ACSBG2 or SLC27A2 or ACSL1 or ACSL6 or ACSL5 or MEIKIN | 9784915, 9784915
MAR02988 | (4Z,7Z,10Z,13Z,16Z,19Z)-docosahexaenoyl-CoA + AMP + PPi <=> ATP + CoA + DHA | endoplasmic reticulum | 6.2.1.3 | ACSL4 or ACSBG1 or ACSL3 or ACSBG2 or SLC27A2 or ACSL1 or ACSL6 or ACSL5 or MEIKIN | -
MAR02989 | (11Z,14Z,17Z)-eicosatrienoic acid + ATP + CoA <=> (11Z,14Z,17Z)-eicosatrienoyl-CoA + AMP + PPi | endoplasmic reticulum | 6.2.1.3 | ACSL4 or ACSBG1 or ACSL3 or ACSBG2 or SLC27A2 or ACSL1 or ACSL6 or ACSL5 or MEIKIN | -
MAR02990 | 13,16,19-docosatrienoic acid + ATP + CoA <=> 13,16,19-docosatrienoyl-CoA + AMP + PPi | endoplasmic reticulum | 6.2.1.3 | ACSL4 or ACSBG1 or ACSL3 or ACSBG2 or SLC27A2 or ACSL1 or ACSL6 or ACSL5 or MEIKIN | -
MAR02991 | AMP + linoleoyl-CoA + PPi => ATP + CoA + linoleate | endoplasmic reticulum | 6.2.1.3 | ACSL4 or ACSBG1 or ACSL3 or ACSBG2 or SLC27A2 or ACSL1 or ACSL6 or ACSL5 or MEIKIN | 8584017 Closed in the default model.
MAR02992 | AMP + gamma-linolenoyl-CoA + PPi <=> ATP + CoA + gamma-linolenate | endoplasmic reticulum | 6.2.1.3 | ACSL4 or ACSBG1 or ACSL3 or ACSBG2 or SLC27A2 or ACSL1 or ACSL6 or ACSL5 or MEIKIN | 8584017
MAR02994 | AMP + dihomo-gamma-linolenoyl-CoA + PPi => ATP + CoA + dihomo-gamma-linolenate | endoplasmic reticulum | 6.2.1.3 | ACSL4 or ACSBG1 or ACSL3 or ACSBG2 or SLC27A2 or ACSL1 or ACSL6 or ACSL5 or MEIKIN | - Closed in the default model.
MAR02996 | AMP + arachidonyl-CoA + PPi <=> arachidonate + ATP + CoA | endoplasmic reticulum | 6.2.1.3 | ACSL4 or ACSBG1 or ACSL3 or ACSBG2 or SLC27A2 or ACSL1 or ACSL6 or ACSL5 or MEIKIN | 8584017, 12525535, 11889465
MAR02998 | (7Z,10Z,13Z,16Z)-docosatetraenoyl-CoA + AMP + PPi <=> adrenic acid + ATP + CoA | endoplasmic reticulum | 6.2.1.3 | ACSL4 or ACSBG1 or ACSL3 or ACSBG2 or SLC27A2 or ACSL1 or ACSL6 or ACSL5 or MEIKIN | -
MAR02999 | (9Z,12Z,15Z,18Z)-TTA + ATP + CoA <=> (9Z,12Z,15Z,18Z)-tetracosatetraenoyl-CoA + AMP + PPi | endoplasmic reticulum | 6.2.1.3 | ACSL4 or ACSBG1 or ACSL3 or ACSBG2 or SLC27A2 or ACSL1 or ACSL6 or ACSL5 or MEIKIN | -
MAR03000 | (6Z,9Z,12Z,15Z,18Z)-TPA + ATP + CoA <=> (6Z,9Z,12Z,15Z,18Z)-tetracosapentaenoyl-CoA + AMP + PPi | endoplasmic reticulum | 6.2.1.3 | ACSL4 or ACSBG1 or ACSL3 or ACSBG2 or SLC27A2 or ACSL1 or ACSL6 or ACSL5 or MEIKIN | 10479480, 9784915, 10479480, 9784915
MAR03001 | (4Z,7Z,10Z,13Z,16Z)-DPA + ATP + CoA <=> (4Z,7Z,10Z,13Z,16Z)-docosapentaenoyl-CoA + AMP + PPi | endoplasmic reticulum | 6.2.1.3 | ACSL4 or ACSBG1 or ACSL3 or ACSBG2 or SLC27A2 or ACSL1 or ACSL6 or ACSL5 or MEIKIN | -
MAR03002 | (11Z,14Z)-eicosadienoic acid + ATP + CoA <=> (11Z,14Z)-eicosadienoyl-CoA + AMP + PPi | endoplasmic reticulum | 6.2.1.3 | ACSL4 or ACSBG1 or ACSL3 or ACSBG2 or SLC27A2 or ACSL1 or ACSL6 or ACSL5 or MEIKIN | -
MAR03003 | (13Z,16Z)-docosadienoic acid + ATP + CoA <=> (13Z,16Z)-docosadienoyl-CoA + AMP + PPi | endoplasmic reticulum | 6.2.1.3 | ACSL4 or ACSBG1 or ACSL3 or ACSBG2 or SLC27A2 or ACSL1 or ACSL6 or ACSL5 or MEIKIN | -

Genes: ACSL4, ACSBG1, ACSL3, ACSBG2, SLC27A2, ACSL1, ACSL6, ACSL5, MEIKIN, ACOT2, ACOT4